NAD metabolism in Staphylococcus aureus 3957
Subsystem of AGORA2 Staphylococcus aureus 3957, a genome-scale metabolic model of Staphylococcus aureus 3957, version 2.01. It holds 10 reactions and 8 genes.

1. NAD Kinase, EC 2.7.1.23
   ATP + Nicotinamide adenine dinucleotide → ADP + proton + Nicotinamide adenine dinucleotide phosphate  (cytosol)
   Genes: G348_RS0108660

2. NAD kinase (dTTP), EC 2.7.1.23
   dTTP + Nicotinamide adenine dinucleotide → dTDP + proton + Nicotinamide adenine dinucleotide phosphate  (cytosol)
   Genes: G348_RS0108660

3. Purine-Nucleoside Phosphorylase, EC 2.4.2.-, 2.4.2.1
   hydrogenphosphate + N-Ribosylnicotinamide ⇌ proton + Nicotinamide + alpha-D-Ribose 1-phosphate  (cytosol)
   Genes: G348_RS0102040 or G348_RS0112255

4. nicotinamidase, EC 3.5.1.19
   Water + Nicotinamide → Nicotinate + Ammonium  (cytosol)
   Genes: G348_RS0103690

5. NAPRTase, EC 2.4.2.11
   proton + Nicotinate + 5-Phospho-alpha-D-ribose 1-diphosphate → Nicotinate D-ribonucleotide + Diphosphate  (cytosol)
   Genes: G348_RS0103720

6. Nicotinate-Nucleotide Adenylyltransferase, EC 2.7.7.1, 2.7.7.18
   ATP + proton + Nicotinate D-ribonucleotide → Deamino-NAD+ + Diphosphate  (cytosol)
   Genes: 1278071.4.507_4.peg

7. NAD synthase (nh3), EC 6.3.1.5, 6.3.5.1
   ATP + Deamino-NAD+ + Ammonium → AMP + proton + Nicotinamide adenine dinucleotide + Diphosphate  (cytosol)
   Genes: 1278071.4.672.peg

8. Nicotinate-nucleotide dimethylbenzimidazole phosphoribosyltransferase, EC 2.4.2.21
   5,6-Dimethylbenzimidazole + Nicotinate D-ribonucleotide → N1-(5-Phospho-alpha-D-ribosyl)-5,6-dimethylbenzimidazole + proton + Nicotinate  (cytosol)

9. nucleotide phosphatase, EC 2.4.2.1
   proton + Nicotinate + alpha-D-Ribose 1-phosphate ⇌ Nicotinate D-ribonucleoside + hydrogenphosphate  (cytosol)
   Genes: G348_RS0112255 or G348_RS0102040

10. Nicotinate D-Ribonucleotide Phosphohydrolase, EC 3.1.3.-, 3.1.3.5
   Water + Nicotinate D-ribonucleotide → Nicotinate D-ribonucleoside + hydrogenphosphate  (cytosol)
   Genes: G348_RS0100415

Genes: G348_RS0108660, 1278071.4.672.peg, G348_RS0103720, G348_RS0103690, 1278071.4.507_4.peg, G348_RS0112255, G348_RS0102040, G348_RS0100415